One subsystem of AGORA 1.03 Lactobacillus rhamnosus LMS2-1, a genome-scale metabolic model of Lactobacillus rhamnosus LMS2-1: 16 reactions and 25 genes.

1. acetaldehyde dehydrogenase (acetylating), EC 1.2.1.10
   acetaldehyde + CoA + NAD+ <-> Acetyl-CoA + H+ + NADH  (cytosol)
   Genes: 525361.3.peg.1869

2. Acetyl-CoA:carbon-dioxide ligase (ADP-forming)
   Acetyl-CoA + Carboxybiotin-carboxyl-carrier protein -> Holocarboxylase (biotin covalent bound to Lys residue of apoC) + Malonyl-CoA  (cytosol)
   Genes: 525361.3.peg.2342 and 525361.3.peg.2343

3. phosphotransacetylase, EC 2.3.1.8
   Acetyl-CoA + phosphate <-> Acetyl phosphate + CoA  (cytosol)
   Genes: 525361.3.peg.920

4. acetate kinase, EC 2.7.2.1, 2.7.2.15
   acetate + ATP <-> Acetyl phosphate + ADP  (cytosol)
   Genes: 525361.3.peg.1463 or 525361.3.peg.2816

5. alcohol dehydrogenase (glycerol), EC 1.1.1.21, 1.1.1.72
   D-Glyceraldehyde + H+ + NADH <-> Glycerol + NAD+  (cytosol)
   Genes: 525361.3.peg.1177 or 525361.3.peg.1869 or 525361.3.peg.2079 or 525361.3.peg.2207 or 525361.3.peg.2224

6. alcohol dehydrogenase (butanol), EC 1.1.1, 1.1.1.-
   butanol + NAD+ <-> Butanal + H+ + NADH  (cytosol)
   Genes: 525361.3.peg.2328

7. Dihydroxyacetone phosphotransferase, EC 2.7.1.121
   glycerone + Phosphoenolpyruvate -> Dihydroxyacetone phosphate + pyruvate  (cytosol)
   Genes: 525361.3.peg.2048 and 525361.3.peg.2049 and 525361.3.peg.2050

8. D-Lactate Dehydrogenase, EC 1.1.1.28
   (R)-lactate + NAD+ <-> H+ + NADH + pyruvate  (cytosol)
   Genes: 525361.3.peg.1489 or 525361.3.peg.2284

9. pyruvate formate lyase, EC 2.3.1.54
   CoA + pyruvate -> Acetyl-CoA + Formate  (cytosol)
   Genes: 525361.3.peg.372 and 525361.3.peg.373

10. pyruvate oxidase
   H2O + pyruvate + Ubiquinone-8 -> acetate + CO2 + Ubiquinol-8  (cytosol)
   Genes: 525361.3.peg.2065

11. pyruvate oxidase
   H+ + O2 + phosphate + pyruvate -> Acetyl phosphate + CO2 + Hydrogen peroxide  (cytosol)
   Genes: 525361.3.peg.2298 or 525361.3.peg.776

12. D-Lactate dehydrogenase irreversible
   2 Ferricytochrome c + (R)-lactate -> 2 Ferrocytochrome C + 2 H+ + pyruvate  (cytosol)
   Genes: 525361.3.peg.1489 or 525361.3.peg.2284

13. D-lactate dehydrogenase
   (R)-lactate + Ubiquinone-8 -> pyruvate + Ubiquinol-8  (cytosol)
   Genes: 525361.3.peg.1489 or 525361.3.peg.2284

14. L-Lactate dehydrogenase, irreversible
   2 Ferricytochrome c + (S)-lactate -> 2 Ferrocytochrome C + 2 H+ + pyruvate  (cytosol)
   Genes: 525361.3.peg.1252 or 525361.3.peg.1511 or 525361.3.peg.2131 or 525361.3.peg.265

15. L-Lactate dehydrogenase (ubiquinone), EC 1.1.2.3
   (S)-lactate + Ubiquinone-8 -> pyruvate + Ubiquinol-8  (cytosol)
   Genes: 525361.3.peg.1252 or 525361.3.peg.1511 or 525361.3.peg.2131 or 525361.3.peg.265

16. L-Lactate dehydrogenase (menaquinone), EC 1.1.2.3
   (S)-lactate + Menaquinone 8 -> Menaquinol 8 + pyruvate  (cytosol)
   Genes: 525361.3.peg.1252 or 525361.3.peg.1511 or 525361.3.peg.2131 or 525361.3.peg.265

Subsystem: Pyruvate metabolism